factor 430 biosynthesis in an organism or community that the file does not name
Subsystem of 1_base (AuReMe/MeneVal), a genome-scale metabolic model of an organism or community that the file does not name. It holds 3 reactions and 4 genes.

1. Siroheme synthase
   S-adenosyl-L-methionine + uroporphyrinogen-III -> H+ + S-adenosyl-L-homocysteine + precorrin-1  (cytosol)
   Genes: (c2197) or (c4722) or (c4144) or (c4263)

2. Putative uroporphyrin-III C-methyltransferase
   S-adenosyl-L-methionine + precorrin-1 -> S-adenosyl-L-homocysteine + precorrin-2  (cytosol)
   Genes: (c4722) or (c4144) or (c2197) or (c4263)

3. Siroheme synthase
   NAD+ + precorrin-2 -> 2 H+ + sirohydrochlorin + NADH  (cytosol)
   Genes: c4144